ecoli_k12_genome (kshitijtandon/fisabio-gapseq-workshop): tRNA charging
Organism: an organism or community that the file does not name
20 reactions and 23 genes.

1. L-Tyrosine:tRNA(Tyr) ligase (AMP-forming) (rxn06280_c0), EC 6.1.1.1
   ATP + L-Tyrosine + tRNA(Tyr) <=> PPi + H+ + AMP + L-Tyrosyl-tRNA(Tyr)  (cytosol)
   Genes: NP_416154.1

2. L-Alanine:tRNA(Ala) ligase (AMP-forming) (rxn06300_c0), EC 6.1.1.7
   ATP + L-Alanine + tRNA(Ala) <=> PPi + H+ + AMP + L-Alanyl-tRNA  (cytosol)
   Genes: NP_417177.1

3. L-Arginine:tRNA(Arg) ligase (AMP-forming) (rxn06432_c0), EC 6.1.1.19
   ATP + L-Arginine + tRNA(Arg) <=> PPi + H+ + AMP + L-Arginyl-tRNA  (cytosol)
   Genes: NP_416390.1

4. L-Asparagine:tRNA(Asn) ligase (AMP-forming) (rxn06434_c0), EC 6.1.1.22
   ATP + L-Asparagine + tRNA(Asn) <=> PPi + H+ + AMP + Asn-tRNA(Asn)  (cytosol)
   Genes: NP_415450.1

5. L-Cysteine:tRNA(Cys) ligase (AMP-forming) (rxn06435_c0), EC 6.1.1.16
   ATP + L-Cysteine + tRNA(Cys) <=> PPi + H+ + AMP + L-Cysteinyl-tRNA(Cys)  (cytosol)
   Genes: NP_415059.1

6. L-Glutamine:tRNA(Gln) ligase (AMP-forming) (rxn06437_c0), EC 6.1.1.18
   ATP + L-Glutamine + tRNA(Gln) <=> PPi + H+ + AMP + Gln-tRNA(Gln)  (cytosol)
   Genes: NP_415206.1

7. Glycine:tRNA(Gly) ligase (AMP-forming) (rxn06438_c0), EC 6.1.1.14
   ATP + Glycine + tRNA(Gly) => PPi + H+ + AMP + Glycyl-tRNA(Gly)  (cytosol)
   Genes: NP_418016.1 and NP_418017.1

8. L-Histidine:tRNA(His) ligase (AMP-forming) (rxn06439_c0), EC 6.1.1.21
   ATP + L-Histidine + tRNA(His) <=> PPi + H+ + AMP + L-Histidyl-tRNA(His)  (cytosol)
   Genes: NP_417009.1

9. L-Isoleucine:tRNA(Ile) ligase (AMP-forming) (rxn06440_c0), EC 6.1.1.5
   ATP + L-Isoleucine + tRNA(Ile) => PPi + H+ + AMP + L-Isoleucyl-tRNA(Ile)  (cytosol)
   Genes: NP_414567.1 or NP_418679.1

10. L-Leucine:tRNA(Leu) ligase (AMP-forming) (rxn06441_c0), EC 6.1.1.4
   ATP + L-Leucine + tRNA(Leu) <=> PPi + H+ + AMP + L-Leucyl-tRNA  (cytosol)
   Genes: NP_415175.1

11. L-Methionine:tRNAMet ligase (AMP-forming) (rxn06443_c0), EC 6.1.1.10
   ATP + L-Methionine + tRNA(Met) <=> PPi + H+ + AMP + L-Methionyl-tRNA  (cytosol)
   Genes: NP_416617.1

12. L-Phenylalanine:tRNA(Ala) ligase (AMP-forming) (rxn06444_c0), EC 6.1.1.20
   ATP + L-Phenylalanine + tRNA(Phe) <=> PPi + H+ + AMP + L-Phenylalanyl-tRNA(Phe)  (cytosol)
   Genes: NP_416228.1 and NP_416229.1

13. L-Proline:tRNA(Pro) ligase (AMP-forming) (rxn06445_c0), EC 6.1.1.15
   ATP + L-Proline + tRNA(Pro) <=> PPi + 2 H+ + AMP + L-Prolyl-tRNA(Pro)  (cytosol)
   Genes: NP_414736.1

14. L-Serine:tRNA(Ser) ligase (AMP-forming) (rxn06446_c0), EC 6.1.1.11
   ATP + L-Serine + tRNA(Ser) <=> PPi + 2 H+ + AMP + L-Seryl-tRNA(Ser)  (cytosol)
   Genes: NP_415413.1

15. L-Threonine:tRNA(Thr) ligase (AMP-forming) (rxn06447_c0), EC 6.1.1.3
   ATP + L-Threonine + tRNA(Thr) <=> PPi + 2 H+ + AMP + L-Threonyl-tRNA(Thr)  (cytosol)
   Genes: NP_416234.1

16. L-Tryptophan -tRNA(Trp) ligase (AMP-forming) (rxn06448_c0), EC 6.1.1.2
   ATP + L-Tryptophan + tRNA(Trp) => PPi + H+ + AMP + L-Tryptophanyl-tRNA(Trp)  (cytosol)
   Genes: NP_417843.1

17. L-Valine:tRNAVal ligase (AMP-forming) (rxn06449_c0), EC 6.1.1.9
   ATP + L-Valine + tRNA(Val) <=> PPi + H+ + AMP + L-Valyl-tRNA(Val)  (cytosol)
   Genes: NP_414567.1 or NP_418679.1

18. L-Aspartate:tRNA(Asp) ligase (AMP-forming) (rxn06936_c0), EC 6.1.1.23, 6.1.1.12
   ATP + L-Aspartate + tRNA(Asp) <=> PPi + H+ + AMP + L-Aspartyl-tRNA(Asp)  (cytosol)
   Genes: NP_416380.1

19. L-Glutamate:tRNA(Glu) ligase (AMP-forming) (rxn06937_c0), EC 6.1.1.17
   ATP + L-Glutamate + tRNA-Glu => PPi + H+ + AMP + L-Glutamyl-tRNA-Glu  (cytosol)
   Genes: NP_416899.1

20. Lysyl-tRNA synthetase (rxn08857_c0), EC 6.1.1.6
   ATP + L-Lysine + tRNA(Lys) <=> PPi + H+ + AMP + L-Lysine-tRNA (Lys)  (cytosol)
   Genes: NP_417366.1 or NP_418553.1

Genes: NP_416154.1, NP_417177.1, NP_416390.1, NP_415450.1, NP_415059.1, NP_415206.1, NP_418016.1, NP_418017.1, NP_417009.1, NP_414567.1, NP_418679.1, NP_415175.1, NP_416617.1, NP_416228.1, NP_416229.1, NP_414736.1, NP_415413.1, NP_416234.1, NP_417843.1, NP_416380.1, NP_416899.1, NP_417366.1, NP_418553.1